One subsystem of AGORA2 Enterococcus faecalis B2277, a genome-scale metabolic model of Enterococcus faecalis B2277, version 2.01: 4 reactions and 5 genes.

1. Dimethylallyltranstransferase, EC 2.5.1.1
   Dimethylallyl diphosphate + Isopentenyl diphosphate → Geranyl diphosphate + Diphosphate  (cytosol)
   Genes: SOE_RS07985 and unknown genes
   Rhea 22411; KEGG R01658; MetaNetX MNXR97512

2. Geranyltranstransferase, EC 2.5.1.10
   Geranyl diphosphate + Isopentenyl diphosphate → Farnesyl diphosphate + Diphosphate  (cytosol)
   Genes: unknown genes and SOE_RS07985 and unknown gene
   Rhea 19364; KEGG R02003; MetaNetX MNXR99634

3. Farnesyltranstransferase, EC 2.5.1.29
   Farnesyl diphosphate + Isopentenyl diphosphate → 2-trans,6-trans,10-trans-geranylgeranyl diphosphate(3-) + Diphosphate  (cytosol)
   Genes: (SOE_RS18925 or SOE_RS13230) or SOE_RS18920
   MetaNetX MNXR55435

4. Farnesyltranstransferase (Trans, Trans, Cis-Geranylgeranyl Diphosphate-Generating), EC 2.5.1.-
   Farnesyl diphosphate + Isopentenyl diphosphate → Diphosphate + trans,trans,cis-Geranylgeranyl diphosphate  (cytosol)
   Genes: SOE_RS15085
   MetaNetX MNXR99666

Genes: SOE_RS07985, SOE_RS18925, SOE_RS13230, SOE_RS18920, SOE_RS15085

Subsystem: Cholesterol metabolism